Pentose and glucuronate interconversions in Escherichia coli (strain 'clone D i14')
Subsystem of Path2Models BMID000000142665, a genome-scale metabolic model of Escherichia coli (strain 'clone D i14'). It holds 28 reactions and 29 genes.
The model assigns no subsystems; reactions are grouped by the KEGG pathway of their KEGG reaction, so a group may be only a fragment of its pathway. Arrows are two-way because the pipeline did not curate directions.

reaction | equation | compartment | EC | gene rule | PMID
MNXR4653_i: D-Ribulose-5-phosphate 3-epimerase | D-xylulose 5-phosphate(2-) ⇌ D-ribulose 5-phosphate(2-) | intracellular | 5.1.3.1 | i14_3828 | -
MNXR35612_i: ATP:D-ribulose 5-phosphotransferase | H(+) + D-ribulose 5-phosphate(2-) + ADP ⇌ ATP + D-Ribulose | intracellular | 2.7.1.16, 2.7.1.47 | i14_0065 | -
MNXR3177_i: 3-dehydro-L-gulonate-6-phosphate carboxy-lyase | H(+) + 3-dehydro-L-gulonate 6-phosphate ⇌ L-xylulose 5-phosphate(2-) + CO(2) | intracellular | 4.1.1.85 | i14_4070 or i14_4788 | -
MNXR5347_i: L-ribulose-5-phosphate 3-epimerase | L-xylulose 5-phosphate(2-) ⇌ L-ribulose 5-phosphate(2-) | intracellular | 5.-.-.-, 5.1.3.1, 5.1.3.22 | i14_4071 or i14_4789 | -
MNXR4587_i: ATP:L-ribulose 5-phosphotransferase | H(+) + ADP + L-ribulose 5-phosphate(2-) ⇌ L-Ribulose + ATP | intracellular | 2.7.1.16 | i14_0065 | -
MNXR765_i: L-Arabinose aldose-ketose-isomerase | L-arabinopyranose ⇌ L-Ribulose | intracellular | 5.3.1.4 | i14_0064 | -
MNXR4588_i: L-ribulose-5-phosphate 4-epimerase | D-xylulose 5-phosphate(2-) ⇌ L-ribulose 5-phosphate(2-) | intracellular | 5.1.3.4 | i14_0063 or i14_4072 or i14_4790 | -
MNXR35658_i: ATP:L-xylulose 5-phosphotransferase | H(+) + L-xylulose 5-phosphate(2-) + ADP ⇌ ATP + L-Xylulose | intracellular | 2.7.1.53 | i14_4069 | -
MNXR59298_i: ATP:L-xylulose 1-phosphotransferase | ATP + L-Xylulose ⇌ ADP + L-Xylulose 1-phosphate | intracellular | 2.7.1.5 | i14_4447 | -
MNXR59283_i: L-xylulose 1-phosphate glycolaldehyde-lyase (glycerone-phosphate-forming) | H(+) + glycolaldehyde + glycerone phosphate ⇌ L-Xylulose 1-phosphate | intracellular | 4.1.2.19 | i14_4445 | -
MNXR165_i: ATP:3-dehydro-L-gulonate 6-phosphotransferase | H(+) + 3-dehydro-L-gulonate 6-phosphate + ADP ⇌ ATP + 3-dehydro-L-gulonate | intracellular | 2.7.1.53 | i14_4069 | -
MNXR1722_i: 3-Dehydro-L-gulonate:NAD+ 2-oxidoreductase | H(+) + NADH(2-) + 2,3-diketogulonate ⇌ 3-dehydro-L-gulonate + NAD(+) | intracellular | 1.1.1.130 | i14_4063 | -
MNXR5409_i: 3-Dehydro-L-gulonate:NADP+ 2-oxidoreductase | H(+) + NADPH + 2,3-diketogulonate ⇌ NADP(+) + 3-dehydro-L-gulonate | intracellular | 1.1.1.130 | i14_4063 | -
MNXR24865_i: UDP-glucose:NAD+ 6-oxidoreductase | H2O + UDP-D-glucose(2-) + 2 NAD(+) ⇌ 3 H(+) + 2 NADH(2-) + UDP-alpha-D-glucuronate(3-) | intracellular | 1.1.1.22 | i14_2355 | -
MNXR3421_i: D-Mannonate:NAD+ 5-oxidoreductase | H(+) + NADH(2-) + D-fructuronate ⇌ D-mannonate + NAD(+) | intracellular | 1.1.1.57 | i14_4920 | -
MNXR3617_i: D-mannonate hydro-lyase | H2O + 2-dehydro-3-deoxy-D-gluconate ⇌ D-mannonate | intracellular | 4.2.1.8 | i14_4919 | -
MNXR32450_i: D-Altronate:NAD+ 3-oxidoreductase | H(+) + NADH(2-) + D-Tagaturonate ⇌ D-altronate + NAD(+) | intracellular | 1.1.1.57, 1.1.1.58 | i14_1765 | -
MNXR686_i: D-altronate hydro-lyase (2-dehydro-3-deoxy-D-gluconate-forming) | H2O + 2-dehydro-3-deoxy-D-gluconate ⇌ D-altronate | intracellular | 4.2.1.7 | i14_3540 | -
MNXR6834_i: 2-Dehydro-3-deoxy-D-gluconate:NAD+ 5-oxidoreductase | H(+) + NADH(2-) + 3-deoxy-D-glycero-hexo-2,5-diulosonate ⇌ 2-dehydro-3-deoxy-D-gluconate + NAD(+) | intracellular | 1.1.1.125, 1.1.1.127 | i14_3158 | -
MNXR59258_i: beta-D-glucuronoside glucuronosohydrolase | acceptor beta-D-glucuronoside + H2O ⇌ D-glucopyranuronate + a primary alcohol | intracellular | 3.2.1.31 | i14_1829 | -
MNXR2849_i: D-glucuronate aldose-ketose-isomerase | D-glucopyranuronate ⇌ D-fructuronate | intracellular | 5.3.1.12 | i14_3541 | -
MNXR35620_i: ATP:D-xylulose 5-phosphotransferase | H(+) + D-xylulose 5-phosphate(2-) + ADP ⇌ ATP + D-Xylulose | intracellular | 2.7.1.17 | i14_4051 | -
MNXR32596_i: D-xylose aldose-ketose-isomerase | D-xylose ⇌ D-Xylulose | intracellular | 5.3.1.5 | i14_4052 | -
MNXR37123_i: UTP:alpha-D-glucose-1-phosphate uridylyltransferase | H(+) + diphosphate(3-) + UDP-D-glucose(2-) ⇌ H(+) + UTP (3-) + alpha-D-glucose 1-phosphate(2-) | intracellular | 2.7.7.9 | i14_1531 or i14_2366 | -
MNXR55612_i: D-Galacturonate aldose-ketose-isomerase | D-Tagaturonate ⇌ alpha-D-galacturonate | intracellular | 5.3.1.12 | i14_3541 | -
MNXR35715_i: Pectin pectylhydrolase | H2O + a pectin ⇌ methanol + Pectate | intracellular | 3.1.1.11 | i14_0816 | -
MNXR7141_i: 4-(4-deoxy-alpha-D-galact-4-enuronosyl)-D-galacturonate lyase | 2 5-dehydro-4-deoxy-D-glucuronate ⇌ 4-(4-deoxy-alpha-D-gluc-4-enuronosyl)-D-galacturonate | intracellular | 4.2.2.6 | i14_0308 | -
MNXR6566_i: 5-Dehydro-4-deoxy-D-glucuronate ketol-isomerase | 5-dehydro-4-deoxy-D-glucuronate ⇌ 3-deoxy-D-glycero-hexo-2,5-diulosonate | intracellular | 5.3.1.17 | i14_3159 | -